One subsystem of 24_shewanella_putrefaciens_gca_900636855 (hariszaf/metabolic_toy_model), a genome-scale metabolic model of an organism or community that the file does not name: 7 reactions and 6 genes.
The model file names no subsystems; reactions are grouped by the subsystem or pathway that their identifiers have in BiGG, VMH, KEGG or MetaCyc, so a group may be only a fragment of its pathway.

1. UDP-N-acetylmuramoyl-L-alanyl-D-glutamyl-L-lysine:alanyl-D-alanine, EC 6.3.2.10
   ATP + Ala-Ala + UDP-N-acetylmuramoyl-L-alanyl-gamma-D-glutamyl-L-lysine → ADP + Phosphate + H+ + UDPMurAc(oyl-L-Ala-D-gamma-Glu-L-Lys-D-Ala-D-Ala)  (cytosol)
   Genes: ENSB:LXeHRPuZGq1wBzZ

2. UDPMurAc(oyl-L-Ala-D-gamma-Glu-L-Lys-D-Ala-D-Ala):undecaprenyl-phosphate phospho-N-acetylmuramoyl-pentapeptide-transferase, EC 2.7.8.13
   Undecaprenylphosphate + UDPMurAc(oyl-L-Ala-D-gamma-Glu-L-Lys-D-Ala-D-Ala) ⇌ UMP + MurAc(oyl-L-Ala-D-gamma-Glu-L-Lys-D-Ala-D-Ala)-diphospho- undecaprenol  (cytosol)
   Genes: ENSB:QRJsS5mrpyop4fj

3. UDP-N-acetylmuramoyl-L-alanyl-gamma-D-glutamyl-meso-2,6-diaminopimeloyl-D-alanyl-D-alanine:undecaprenyl-phosphate phospho-N-acetylmuramoyl-pentapeptide-transferase, EC 2.7.8.13
   Undecaprenylphosphate + UDP-N-acetylmuramoyl-L-alanyl-D-glutamyl-6-carboxy-L-lysyl-D-alanyl- D-alanine ⇌ UMP + Undecaprenyl-diphospho-N-acetylmuramoyl-L-alanyl-D-glutamyl-meso-2-6-diaminopimeloyl-D-alanyl-D-alanine  (cytosol)
   Genes: ENSB:QRJsS5mrpyop4fj

4. UDP-N-acetyl-D-glucosamine:undecaprenyl-diphospho-N-acetylmuramoyl-L-alanyl-gamma-D-glutamyl-meso-2,6-diaminopimeloyl-D-alanyl-D-alanine 4-beta-N-acetylglucosaminlytransferase, EC 2.4.1.227
   UDP-N-acetylglucosamine + Undecaprenyl-diphospho-N-acetylmuramoyl-L-alanyl-D-glutamyl-meso-2-6-diaminopimeloyl-D-alanyl-D-alanine ⇌ UDP + Undecaprenyl-diphospho-N-acetylmuramoyl--N-acetylglucosamine-L-ala-D-glu-meso-2-6-diaminopimeloyl-D-ala-D-ala  (cytosol)
   Genes: ENSB:qaROkRmtX_7-Rzn

5. UDP-N-acetyl-D-glucosamine:N-acetyl-alpha-D-muramyl(oyl-L-Ala-gamma-D-Glu-L-Lys-D-Ala-D-Ala)-diphosphoundecaprenol 4-beta-N-acetylglucosaminlytransferase, EC 2.4.1.227
   UDP-N-acetylglucosamine + MurAc(oyl-L-Ala-D-gamma-Glu-L-Lys-D-Ala-D-Ala)-diphospho- undecaprenol ⇌ UDP + Undecaprenyl-diphospho-N-acetylmuramoyl-(N-acetylglucosamine)-L-alanyl-gamma-D-glutamyl-L-lysyl-D-alanyl-D-alanine  (cytosol)
   Genes: ENSB:qaROkRmtX_7-Rzn

6. Undecaprenyl-diphospho-N-acetylmuramoyl-(N-acetylglucosamine)-L-alanyl-gamma-D-glutamyl-L-lysyl-D-alanyl-D-alanine:ammonia ligase (ADP-forming), EC 6.3.5.-
   ATP + NH3 + Undecaprenyl-diphospho-N-acetylmuramoyl-(N-acetylglucosamine)-L-alanyl-gamma-D-glutamyl-L-lysyl-D-alanyl-D-alanine → ADP + Phosphate + H+ + Undecaprenyl-diphospho-N-acetylmuramoyl-(N-acetylglucosamine)-L-alanyl-D-isoglutaminyl-L-lysyl-D-alanyl-D-alanine  (cytosol)
   Genes: ENSB:oBFnRiZ1UCEyL5i or ENSB:71LWnt0XFuf7FPM

7. Undecaprenyl-diphosphate phosphohydrolase, EC 3.6.1.27
   H2O + Bactoprenyl diphosphate → Phosphate + 2 H+ + Undecaprenylphosphate  (cytosol)
   Genes: ENSB:lVJejg9s89BUwNw

Subsystem: Peptidoglycan biosynthesis